Cardiolipin Biosynthesis CL(18:0/18:1(9Z)/18:2(9Z,12Z)/18:2(9Z,12Z)) (SMP0093655, PW094676)

Organism: Rattus norvegicus
Category: Metabolic

Summary
Cardiolipin (CL) is an important component of the inner mitochondrial membrane where it constitutes about 20% of the total lipid composition. It is essential for the optimal function of numerous enzymes that are involved in mitochondrial energy metabolism (Wikipedia). Cardiolipin biosynthesis occurs mainly in the mitochondria, but there also exists an alternative synthesis route for CDP-diacylglycerol that takes place in the endoplasmic reticulum. This second route may supplement this pathway. All membrane-localized enzymes are coloured dark green in the image. First, dihydroxyacetone phosphate (or glycerone phosphate) from glycolysis is used by the cytosolic enzyme glycerol-3-phosphate dehydrogenase [NAD(+)] to synthesize sn-glycerol 3-phosphate. Second, the mitochondrial outer membrane enzyme glycerol-3-phosphate acyltransferase esterifies an acyl-group to the sn-1 position of sn-glycerol 3-phosphate to form 1-acyl-sn-glycerol 3-phosphate (lysophosphatidic acid or LPA). Third, the enzyme 1-acyl-sn-glycerol-3-phosphate acyltransferase converts LPA into phosphatidic acid (PA or 1,2-diacyl-sn-glycerol 3-phosphate) by esterifying an acyl-group to the sn-2 position of the glycerol backbone. PA is then transferred to the inner mitochondrial membrane to continue cardiolipin synthesis. Fourth, magnesium-dependent phosphatidate cytidylyltransferase catalyzes the conversion of PA into CDP-diacylglycerol. Fifth, CDP-diacylglycerol--glycerol-3-phosphate 3-phosphatidyltransferase synthesizes phosphatidylglycerophosphate (PGP). Sixth, phosphatidylglycerophosphatase and protein-tyrosine phosphatase dephosphorylates PGP to form phosphatidylglycerol (PG). Last, cardiolipin synthase catalyzes the synthesis of cardiolipin by transferring a phosphatidyl group from a second CDP-diacylglycerol to PG. It requires a divalent metal cation cofactor.

Proteins
Phosphatidate cytidylyltransferase (Cds2, G3V8W2); Phosphatidylglycerophosphatase and protein-tyrosine phosphatase 1 (Ptpmt1, G3V7B6); CDP-diacylglycerol--glycerol-3-phosphate 3-phosphatidyltransferase (Pgs1, D4A5W8); Cardiolipin synthase (CMP-forming) (Crls1, Q5U2V5); Glycerol-3-phosphate dehydrogenase [NAD(+)] (Gpd1l, D3ZAP9); Glycerol-3-phosphate acyltransferase 2, mitochondrial (Gpat2, D3ZI76); 1-acylglycerol-3-phosphate O-acyltransferase 1

Metabolites
CDP-DG(18:0/18:1(9Z)); CDP-DG(18:2(9Z,12Z)/18:2(9Z,12Z)); CL(18:0/18:1(9Z)/18:2(9Z,12Z)/18:2(9Z,12Z)); Coenzyme A; Cytidine monophosphate; Cytidine triphosphate; Dihydroxyacetone phosphate; Glycerol 3-phosphate; Hydrogen Ion; LPA(18:0/0:0); NAD; NADH; Oleoyl-CoA; PA(18:0/18:1(9Z)); PG(18:0/18:1(9Z)); PGP(18:0/18:1(9Z)); Phosphate; Pyrophosphate; Stearoyl-CoA; Water

Reactions and transport
1. NADH + Dihydroxyacetone phosphate + Hydrogen Ion => NAD + Glycerol 3-phosphate; catalyst: Glycerol-3-phosphate dehydrogenase [NAD(+)], cytoplasmic (Gpd1l)
2. Stearoyl-CoA + Glycerol 3-phosphate => Coenzyme A + LPA(18:0/0:0); catalyst: Glycerol-3-phosphate acyltransferase 2, mitochondrial (Gpat2)
3. LPA(18:0/0:0) + Oleoyl-CoA => Coenzyme A + PA(18:0/18:1(9Z)); catalyst: 1-acylglycerol-3-phosphate O-acyltransferase 1
4. Transport: PA(18:0/18:1(9Z)) [Mitochondrial Outer Membrane] => PA(18:0/18:1(9Z)) [Mitochondrial Inner Membrane]
5. Cytidine triphosphate + PA(18:0/18:1(9Z)) => CDP-DG(18:0/18:1(9Z)) + Pyrophosphate; catalyst: Phosphatidate cytidylyltransferase (Cds2); EC 2.7.7.41
6. CDP-DG(18:0/18:1(9Z)) + Glycerol 3-phosphate => Cytidine monophosphate + PGP(18:0/18:1(9Z)); catalyst: CDP-diacylglycerol--glycerol-3-phosphate 3-phosphatidyltransferase (Pgs1); EC 2.7.8.5
7. Water + PGP(18:0/18:1(9Z)) => PG(18:0/18:1(9Z)) + Phosphate; catalyst: Phosphatidylglycerophosphatase and protein-tyrosine phosphatase 1 (Ptpmt1)
8. PG(18:0/18:1(9Z)) + CDP-DG(18:2(9Z,12Z)/18:2(9Z,12Z)) => Cytidine monophosphate + CL(18:0/18:1(9Z)/18:2(9Z,12Z)/18:2(9Z,12Z)); catalyst: Cardiolipin synthase (CMP-forming) (Crls1)

Linked pathways
Glycolysis via Dihydroxyacetone phosphate